A KEGG organism pathway
Organism: Gossypium hirsutum (upland cotton) (Eukaryotes > Plants > Eudicots > Mallow family) (part 3 of 16)
The steps and any description are KEGG's general ones. This genome's genes are matched to them by orthology.

Reaction sequence 11:
Step 5: From the product of step 3: D-Ribulose 5-phosphate <=> D-Ribose 5-phosphate. Reaction R01056 (107886437, 107888985, 107894773, 107898141, 107902045, 107910027, 107916555, 107920983, 107926830, 107929815, 107934514, 107946276), as in step 12 of reaction sequence 6.
Step 6: D-Ribose 5-phosphate + D-Xylulose 5-phosphate <=> Sedoheptulose 7-phosphate + D-Glyceraldehyde 3-phosphate. Reaction R01641 (107899903, 107911586, 107941756, 107945612, 107952895, 107954570, 121210881), as in step 11 of reaction sequence 6.
Step 7: Sedoheptulose 7-phosphate + D-Glyceraldehyde 3-phosphate <=> D-Erythrose 4-phosphate + D-Fructose 6-phosphate. Reaction R08575 (107890651, 107896514, 107898983, 107920503, 107943944, 121215926), as in step 9 of reaction sequence 6.
Step 8: D-Erythrose 4-phosphate + D-Xylulose 5-phosphate <=> D-Fructose 6-phosphate + D-Glyceraldehyde 3-phosphate. Reaction R01067 (107899903, 107911586, 107941756, 107945612, 107952895, 107954570, 121210881), as in step 7 of reaction sequence 6.
Step 9: D-Fructose 6-phosphate <=> alpha-D-Glucose 6-phosphate. alpha-D-Glucose 6-phosphate <=> D-Fructose 6-phosphate (R13199, EC 5.3.1.9). Catalysed by glucose-6-phosphate isomerase: 107918028, 107922074, 107943319, 107957810, 121230318.
Step 10: alpha-D-Glucose 6-phosphate <=> beta-D-Glucose 6-phosphate (R02739, EC 5.1.3.15, 5.3.1.9). Catalysed by glucose-6-phosphate 1-epimerase: 107895742, 107897664, 107897907, 107901303, 107906016, 107908756, 107909773, 107910076, 107913084, 107914467, 107919812, 107924590, 107926065, 107926231, 107947081, 107947102, 107958327; glucose-6-phosphate isomerase: 107918028, 107922074, 107943319, 107957810, 121230318.

Reaction sequence 12:
Step 1: Pyruvate <=> (S)-2-Acetolactate. (S)-2-Acetolactate + CO2 <=> 2 Pyruvate (R00226, EC 2.2.1.6). Catalysed by acetolactate synthase I/II/III large subunit: 107914656, 107927463, 107938702, 107938712, 121208483; acetolactate synthase I/III small subunit: 107896886, 107903474, 107918576, 107927325, 107940798.
Step 2: (S)-2-Acetolactate <=> 3-Hydroxy-3-methyl-2-oxobutanoic acid (R05071, EC 1.1.1.86). Catalysed by ketol-acid reductoisomerase: 107900646, 107926590, 107930369, 107953339, 107962318.
Step 3: 3-Hydroxy-3-methyl-2-oxobutanoic acid => (R)-2,3-Dihydroxy-3-methylbutanoate. (R)-2,3-Dihydroxy-3-methylbutanoate + NADP+ <=> 3-Hydroxy-3-methyl-2-oxobutanoic acid + NADPH + H+ (R04440, EC 1.1.1.86). Catalysed by ketol-acid reductoisomerase: 107900646, 107926590, 107930369, 107953339, 107962318.
- Alternative to steps 2-3: (S)-2-Acetolactate => (R)-2,3-Dihydroxy-3-methylbutanoate. (R)-2,3-Dihydroxy-3-methylbutanoate + NADP+ <=> (S)-2-Acetolactate + NADPH + H+ (R04439, EC 1.1.1.86). Catalysed by ketol-acid reductoisomerase: 107900646, 107926590, 107930369, 107953339, 107962318.
Step 4: (R)-2,3-Dihydroxy-3-methylbutanoate <=> 3-Methyl-2-oxobutanoic acid. (R)-2,3-Dihydroxy-3-methylbutanoate <=> 3-Methyl-2-oxobutanoic acid + H2O (R04441, EC 4.2.1.9). Catalysed by dihydroxy-acid dehydratase: 107897843, 107914890, 107927784, 107957083.
Step 5: 3-Methyl-2-oxobutanoic acid <=> L-Valine. L-Valine + 2-Oxoglutarate <=> 3-Methyl-2-oxobutanoic acid + L-Glutamate (R01214, EC 2.6.1.42). Catalysed by branched-chain amino acid aminotransferase: 107898986, 107905173, 107905209, 107913347, 107921278, 107922272, 107925432, 107930548, 107938308, 107951135, 107957884, 121217891.
Step 6: New starting compound: 2-Oxobutanoate <=> (S)-2-Aceto-2-hydroxybutanoate. Pyruvate + 2-Oxobutanoate <=> (S)-2-Aceto-2-hydroxybutanoate + CO2 (R08648, EC 2.2.1.6). Catalysed by acetolactate synthase I/II/III large subunit: 107914656, 107927463, 107938702, 107938712, 121208483; acetolactate synthase I/III small subunit: 107896886, 107903474, 107918576, 107927325, 107940798.
Step 7: (S)-2-Aceto-2-hydroxybutanoate <=> (R)-3-Hydroxy-3-methyl-2-oxopentanoate (R05069, EC 1.1.1.86). Catalysed by ketol-acid reductoisomerase: 107900646, 107926590, 107930369, 107953339, 107962318.
Step 8: (R)-3-Hydroxy-3-methyl-2-oxopentanoate => (R)-2,3-Dihydroxy-3-methylpentanoate. (R)-2,3-Dihydroxy-3-methylpentanoate + NADP+ <=> (R)-3-Hydroxy-3-methyl-2-oxopentanoate + NADPH + H+ (R05068, EC 1.1.1.86). Catalysed by ketol-acid reductoisomerase: 107900646, 107926590, 107930369, 107953339, 107962318.
Step 9: (R)-2,3-Dihydroxy-3-methylpentanoate <=> (S)-3-Methyl-2-oxopentanoic acid. (R)-2,3-Dihydroxy-3-methylpentanoate <=> (S)-3-Methyl-2-oxopentanoic acid + H2O (R05070, EC 4.2.1.9). Catalysed by dihydroxy-acid dehydratase: 107897843, 107914890, 107927784, 107957083.
Step 10: (S)-3-Methyl-2-oxopentanoic acid <=> L-Isoleucine. L-Isoleucine + 2-Oxoglutarate <=> (S)-3-Methyl-2-oxopentanoic acid + L-Glutamate (R02199, EC 2.6.1.42). Catalysed by branched-chain amino acid aminotransferase: 107898986, 107905173, 107905209, 107913347, 107921278, 107922272, 107925432, 107930548, 107938308, 107951135, 107957884, 121217891.

Reaction sequence 13:
Step 1: alpha-D-Glucose <=> alpha-D-Glucose 6-phosphate. ATP + alpha-D-Glucose <=> ADP + alpha-D-Glucose 6-phosphate (R01786, EC 2.7.1.1). Catalysed by hexokinase: 107889104, 107891712, 107893309, 107897355, 107901166, 107902724, 107905797, 107911217, 107932052, 107938100, 107939469, 107940701, 107942756, 107945170, 107962718.
Step 2: alpha-D-Glucose 6-phosphate <=> D-Fructose 6-phosphate. Reaction R13199 (107918028, 107922074, 107943319, 107957810, 121230318), as in step 9 of reaction sequence 11.
Step 3: D-Fructose 6-phosphate <=> D-Fructose 1,6-bisphosphate. ATP + D-Fructose 6-phosphate <=> ADP + D-Fructose 1,6-bisphosphate (R00756, EC 2.7.1.11). Catalysed by 6-phosphofructokinase 1: 107887310, 107894800, 107897082, 107901151, 107901506, 107901507, 107905700, 107905736, 107907166, 107913191, 107929968, 107932044, 107949993, 107951697, 107953618, 107953863, 107958729.
Step 4: D-Fructose 1,6-bisphosphate <=> Glycerone phosphate + D-Glyceraldehyde 3-phosphate. Reaction R01068 (107895164, 107899428, 107903807, 107905363, 107913527, 107913529, 107918770, 107919978, 107919979, 107926947, 107928128, 107945811, 107948544, 107959985, 121216173, 121228124), as in step 5 of reaction sequence 6.
Step 5: Glycerone phosphate <=> D-Glyceraldehyde 3-phosphate. Reaction R01015 (107886002, 107898584, 107906555, 107916706, 107922568, 107932466, 107934418, 107949084, 107950159, 107953108, 107959115, 121207784), as in step 4 of reaction sequence 6.
Step 6: D-Glyceraldehyde 3-phosphate <=> 3-Phospho-D-glyceroyl phosphate. Reaction R01061 (107886513, 107886514, 107888701, 107892188, 107895144, 107897036, 107899696, 107909816, 107911757, 107912091, 107924026, 107924606, 107926568, 107926571, 107957019, 107962236, 121209400, 121229134), as in step 3 of reaction sequence 6. Alternatively: Reaction R01063 (107897324, 107905717, 107905755, 107914182, 107917007, 107922459, 107934914, 107935841), as in step 3 of reaction sequence 6.
Step 7: 3-Phospho-D-glyceroyl phosphate <=> 3-Phospho-D-glycerate. Reaction R01512 (107889582, 107891144, 107917863, 107917864, 107922096, 107922181), as in step 2 of reaction sequence 6.
Step 8: 3-Phospho-D-glycerate <=> 2-Phospho-D-glycerate. 2-Phospho-D-glycerate <=> 3-Phospho-D-glycerate (R01518, EC 5.4.2.11, 5.4.2.12). Catalysed by 2,3-bisphosphoglycerate-dependent phosphoglycerate mutase: 107905043, 107949200, 107957731, 107962433; 2,3-bisphosphoglycerate-independent phosphoglycerate mutase: 107902893, 107910752, 107915995, 107927473, 107951353; 2,3-bisphosphoglycerate-dependent phosphoglycerate mutase: 107897819, 107913202, 107945412.
Step 9: 2-Phospho-D-glycerate <=> Phosphoenolpyruvate. 2-Phospho-D-glycerate <=> Phosphoenolpyruvate + H2O (R00658, EC 4.2.1.11). Catalysed by enolase 1/2/3: 107887050, 107890127, 107905355, 107908720, 107933168, 107935612, 107942127, 107949751, 107953663, 121212681.
Step 10: Phosphoenolpyruvate <=> Pyruvate. ATP + Pyruvate <=> ADP + Phosphoenolpyruvate (R00200, EC 2.7.1.40). Catalysed by pyruvate kinase: 107886925, 107894021, 107895032, 107896315, 107897689, 107902633, 107905347, 107905348, 107908724, 107908963, 107908997, 107910846, 107912192, 107914993, 107915772, 107918419, 107924049, 107924635, 107927086, 107928530, 107929115, 107940219, 107942729, 107942803, 107942814, 107945865, 107947330, 107947398, 107951846, 107954715, 107963806, 121220926, 121224373, 121224620.

Reaction sequence 14 (genes listed for only part of it):
Step 1: Geranylgeranyl diphosphate <=> Prephytoene diphosphate. 2 Geranylgeranyl diphosphate <=> Diphosphate + Prephytoene diphosphate (R02065, EC 2.5.1.32). Catalysed by 15-cis-phytoene synthase: 107899374, 107900428, 107914299, 107953940, 107959745, 107960922, 107963591, 121221084.
Step 2: Prephytoene diphosphate <=> 15-cis-Phytoene. Prephytoene diphosphate <=> Diphosphate + 15-cis-Phytoene (R04218, EC 2.5.1.32). Catalysed by 15-cis-phytoene synthase: 107899374, 107900428, 107914299, 107953940, 107959745, 107960922, 107963591, 121221084.
Step 3: 15-cis-Phytoene <=> 15,9'-dicis-Phytofluene. 15-cis-Phytoene + Plastoquinone <=> 15,9'-dicis-Phytofluene + Plastoquinol (R09653, EC 1.3.5.5). Catalysed by 15-cis-phytoene desaturase: 107902032, 107914777.
Step 4: 15,9'-dicis-Phytofluene <=> 9,15,9'-tricis-zeta-Carotene. 15,9'-dicis-Phytofluene + Plastoquinone <=> 9,15,9'-tricis-zeta-Carotene + Plastoquinol (R09654, EC 1.3.5.5). Catalysed by 15-cis-phytoene desaturase: 107902032, 107914777.
Step 5: 9,15,9'-tricis-zeta-Carotene <=> 9,9'-dicis-zeta-Carotene (R09655, EC 5.2.1.12). Catalysed by zeta-carotene isomerase: 107910439, 107951527.
Step 6: 9,9'-dicis-zeta-Carotene <=> 7,9,9'-tricis-Neurosporene. 9,9'-dicis-zeta-Carotene + Quinone <=> 7,9,9'-tricis-Neurosporene + Hydroquinone (R09656, EC 1.3.5.6). Catalysed by zeta-carotene desaturase: 107888796, 107893220, 107920020, 107945977.
Step 7: 7,9,9'-tricis-Neurosporene <=> 7,9,7',9'-tetracis-Lycopene. 7,9,9'-tricis-Neurosporene + Quinone <=> 7,9,7',9'-tetracis-Lycopene + Hydroquinone (R09658, EC 1.3.5.6). Catalysed by zeta-carotene desaturase: 107888796, 107893220, 107920020, 107945977.
Step 8: 7,9,7',9'-tetracis-Lycopene <=> Lycopene (R07512, EC 5.2.1.13). Catalysed by prolycopene isomerase: 107922266, 107940426.
Step 9: From the product of step 2: 15-cis-Phytoene <=> all-trans-Phytofluene. Reaction R09692. No gene is listed for this step.
Step 10: all-trans-Phytofluene <=> all-trans-zeta-Carotene. all-trans-Phytofluene + Acceptor <=> all-trans-zeta-Carotene + Reduced acceptor (R04787, EC 1.3.5.5). Catalysed by 15-cis-phytoene desaturase: 107902032, 107914777.
Step 11: all-trans-zeta-Carotene <=> all-trans-Neurosporene. all-trans-zeta-Carotene + Reduced acceptor + Oxygen <=> all-trans-Neurosporene + 2 H2O + Acceptor (R04798, EC 1.3.5.6). Catalysed by zeta-carotene desaturase: 107888796, 107893220, 107920020, 107945977.
Step 12: all-trans-Neurosporene <=> Lycopene. all-trans-Neurosporene + Reduced acceptor + Oxygen <=> Lycopene + Acceptor + 2 H2O (R04800, EC 1.3.5.6). Catalysed by zeta-carotene desaturase: 107888796, 107893220, 107920020, 107945977.

Reaction sequence 15:
Step 1: D-Ribulose 1,5-bisphosphate <=> 2-Phosphoglycolate + 3-Phospho-D-glycerate. D-Ribulose 1,5-bisphosphate + Oxygen <=> 3-Phospho-D-glycerate + 2-Phosphoglycolate (R03140, EC 4.1.1.39). Catalysed by ribulose-bisphosphate carboxylase large chain: 121226665, 121231910, rbcL; ribulose-bisphosphate carboxylase small chain: 107912727, 107912728, 107916703, 107916926, 107927040, 107952825, 107954794, 107963813.
Step 2: 2-Phosphoglycolate <=> Glycolate. 2-Phosphoglycolate + H2O <=> Glycolate + Orthophosphate (R01334, EC 3.1.3.18). Catalysed by phosphoglycolate phosphatase: 107934292, 107949538, 107960141, 107963736.
Step 3: Glycolate + Oxygen <=> Glyoxylate + Hydrogen peroxide (R00475, EC 1.1.3.15). Catalysed by (S)-2-hydroxy-acid oxidase: 107889037, 107891743, 107897417, 107897418, 107900597, 107905969, 107916409, 107916411, 107932676, 107932677, 107936172, 107936173, 107959960, 107961836.
Step 4: Hydrogen peroxide => Oxygen. 2 Hydrogen peroxide <=> Oxygen + 2 H2O (R00009, EC 1.11.1.6). Catalysed by catalase: 107905725, 107917962, 107922122, 107937827, 107943729.
Step 5: From the product of step 3: Glyoxylate + L-Glutamate <=> 2-Oxoglutarate + Glycine. Glycine + 2-Oxoglutarate <=> Glyoxylate + L-Glutamate (R00372, EC 2.6.1.4, 2.6.1.44). Catalysed by alanine-glyoxylate transaminase / (R)-3-amino-2-methylpropionate-pyruvate transaminase: 107896807, 107903538, 107914378, 107914562, 107928548, 107935989, 121206319, 121208248; alanine-glyoxylate transaminase / serine-glyoxylate transaminase / serine-pyruvate transaminase: 107906707, 107939451, 107945155, 107959294; glutamate--glyoxylate aminotransferase: 107909695, 121219607.
- Alternative to step 5: Glyoxylate <=> Glycine. L-Alanine + Glyoxylate <=> Pyruvate + Glycine (R00369, EC 2.6.1.44). Catalysed by alanine-glyoxylate transaminase / (R)-3-amino-2-methylpropionate-pyruvate transaminase: 107896807, 107903538, 107914378, 107914562, 107928548, 107935989, 121206319, 121208248; alanine-glyoxylate transaminase / serine-glyoxylate transaminase / serine-pyruvate transaminase: 107906707, 107939451, 107945155, 107959294; glutamate--glyoxylate aminotransferase: 107909695, 121219607.
Step 6: Glycine <=> L-Serine. 5,10-Methylenetetrahydrofolate + Glycine + H2O <=> Tetrahydrofolate + L-Serine (R00945, EC 2.1.2.1). Catalysed by glycine hydroxymethyltransferase: 107890500, 107891094, 107891834, 107901493, 107901893, 107905031, 107906992, 107908767, 107910342, 107910588, 107914785, 107924076, 107927934, 107942782, 107943813, 107951434, 107952202, 107962865, 121222201.
Step 7: L-Serine + Glyoxylate <=> Hydroxypyruvate + Glycine (R00588, EC 2.6.1.45). Catalysed by alanine-glyoxylate transaminase / serine-glyoxylate transaminase / serine-pyruvate transaminase: 107906707, 107939451, 107945155, 107959294.
Step 8: Hydroxypyruvate <=> D-Glycerate. D-Glycerate + NAD+ <=> Hydroxypyruvate + NADH + H+ (R01388, EC 1.1.1.29, 1.1.1.81). Catalysed by glycerate dehydrogenase: 107921219, 107947132; glyoxylate/hydroxypyruvate reductase: 107906523, 107929296, 107929297, 107936430, 107941083, 107954583, 107963690, 107963691. Alternatively: D-Glycerate + NADP+ <=> Hydroxypyruvate + NADPH + H+ (R01392, EC 1.1.1.79, 1.1.1.81). Catalysed by glyoxylate/hydroxypyruvate reductase: 107906523, 107929296, 107929297, 107936430, 107941083, 107954583, 107963690, 107963691; glyoxylate/succinic semialdehyde reductase: 107897408, 107912491, 107916375, 107923918, 107934016, 107954014.
Step 9: D-Glycerate <=> 3-Phospho-D-glycerate. ATP + D-Glycerate <=> ADP + 3-Phospho-D-glycerate (R01514, EC 2.7.1.31). Catalysed by D-glycerate 3-kinase: 107906497, 107940949, 107949570, 107951854.
Step 10: From the product of step 7: Glycine <=> Ammonia. Glycine + Tetrahydrofolate + NAD+ <=> 5,10-Methylenetetrahydrofolate + Ammonia + CO2 + NADH + H+ (R01221, EC 1.4.1.27). Catalysed by glycine cleavage system P protein (glycine dehydrogenase): 107907004, 107958881, 107962876, 121218502; dihydrolipoyl dehydrogenase: 107888950, 107892112, 107910553, 107926533, 107943359, 107951589; glycine cleavage system T protein (aminomethyltransferase): 107900587, 107905916, 107958283, 107962001; glycine cleavage system H protein: 107912193, 107924637, 107928653, 107933689, 107945219, 121223358.

Reaction sequence 16:
Step 1: 5-Phospho-alpha-D-ribose 1-diphosphate <=> 1-(5-Phospho-D-ribosyl)-ATP. 1-(5-Phospho-D-ribosyl)-ATP + Diphosphate <=> ATP + 5-Phospho-alpha-D-ribose 1-diphosphate (R01071, EC 2.4.2.17). Catalysed by ATP phosphoribosyltransferase: 107898690, 107913812, 107928211, 107938752.
Step 2: 1-(5-Phospho-D-ribosyl)-ATP <=> Phosphoribosyl-AMP. 1-(5-Phospho-D-ribosyl)-ATP + H2O <=> Phosphoribosyl-AMP + Diphosphate (R04035, EC 3.6.1.31). Catalysed by phosphoribosyl-AMP cyclohydrolase / phosphoribosyl-ATP pyrophosphohydrolase: 107888797, 107922436, 107945840.
Step 3: Phosphoribosyl-AMP <=> 5-(5-Phospho-D-ribosylaminoformimino)-1-(5-phosphoribosyl)-imidazole-4-carboxamide. Phosphoribosyl-AMP + H2O <=> 5-(5-Phospho-D-ribosylaminoformimino)-1-(5-phosphoribosyl)-imidazole-4-carboxamide (R04037, EC 3.5.4.19). Catalysed by phosphoribosyl-AMP cyclohydrolase / phosphoribosyl-ATP pyrophosphohydrolase: 107888797, 107922436, 107945840.
Step 4: 5-(5-Phospho-D-ribosylaminoformimino)-1-(5-phosphoribosyl)-imidazole-4-carboxamide <=> N-(5'-Phospho-D-1'-ribulosylformimino)-5-amino-1-(5''-phospho-D-ribosyl)-4-imidazolecarboxamide (R04640, EC 5.3.1.16). Catalysed by phosphoribosylformimino-5-aminoimidazole carboxamide ribotide isomerase: 107899235, 107948384.
Step 5: N-(5'-Phospho-D-1'-ribulosylformimino)-5-amino-1-(5''-phospho-D-ribosyl)-4-imidazolecarboxamide <=> D-erythro-1-(Imidazol-4-yl)glycerol 3-phosphate. N-(5'-Phospho-D-1'-ribulosylformimino)-5-amino-1-(5''-phospho-D-ribosyl)-4-imidazolecarboxamide + L-Glutamine <=> D-erythro-1-(Imidazol-4-yl)glycerol 3-phosphate + 1-(5'-Phosphoribosyl)-5-amino-4-imidazolecarboxamide + L-Glutamate (R04558, EC 4.3.2.10). Catalysed by imidazole glycerol-phosphate synthase: 107911782, 107924335.
Step 6: D-erythro-1-(Imidazol-4-yl)glycerol 3-phosphate <=> 3-(Imidazol-4-yl)-2-oxopropyl phosphate. D-erythro-1-(Imidazol-4-yl)glycerol 3-phosphate <=> 3-(Imidazol-4-yl)-2-oxopropyl phosphate + H2O (R03457, EC 4.2.1.19). Catalysed by imidazoleglycerol-phosphate dehydratase: 107928419, 121221026.
Step 7: 3-(Imidazol-4-yl)-2-oxopropyl phosphate <=> L-Histidinol phosphate. L-Histidinol phosphate + 2-Oxoglutarate <=> 3-(Imidazol-4-yl)-2-oxopropyl phosphate + L-Glutamate (R03243, EC 2.6.1.9). Catalysed by histidinol-phosphate aminotransferase: 107889370, 107891369.
Step 8: L-Histidinol phosphate <=> L-Histidinol. L-Histidinol phosphate + H2O <=> L-Histidinol + Orthophosphate (R03013, EC 3.1.3.15). Catalysed by inositol-phosphate phosphatase / L-galactose 1-phosphate phosphatase / histidinol-phosphatase: 107908803, 107927829.
Step 9: L-Histidinol <=> L-Histidinal. L-Histidinol + NAD+ <=> L-Histidinal + NADH + H+ (R03012, EC 1.1.1.23). Catalysed by histidinol dehydrogenase: 107895145, 107897037.
Step 10: L-Histidinal <=> L-Histidine. L-Histidinal + H2O + NAD+ <=> L-Histidine + NADH + H+ (R01163, EC 1.1.1.23). Catalysed by histidinol dehydrogenase: 107895145, 107897037.

Reaction sequence 17 (genes listed for only part of it):
Step 1: 5-Phospho-alpha-D-ribose 1-diphosphate + L-Glutamine <=> 5-Phosphoribosylamine. 5-Phosphoribosylamine + Diphosphate + L-Glutamate <=> L-Glutamine + 5-Phospho-alpha-D-ribose 1-diphosphate + H2O (R01072, EC 2.4.2.14). Catalysed by amidophosphoribosyltransferase: 107902025, 107920287, 107927942, 107927966.
Step 2: 5-Phosphoribosylamine <=> 5'-Phosphoribosylglycinamide. ATP + 5-Phosphoribosylamine + Glycine <=> ADP + Orthophosphate + 5'-Phosphoribosylglycinamide (R04144, EC 6.3.4.13). Catalysed by phosphoribosylamine---glycine ligase: 107925438, 107928244, 107945191.
Step 3: 5'-Phosphoribosylglycinamide <=> 5'-Phosphoribosyl-N-formylglycinamide. 10-Formyltetrahydrofolate + 5'-Phosphoribosylglycinamide <=> Tetrahydrofolate + 5'-Phosphoribosyl-N-formylglycinamide (R04325, EC 2.1.2.2). Catalysed by phosphoribosylglycinamide formyltransferase: 107910072, 107961941.
Step 4: 5'-Phosphoribosyl-N-formylglycinamide <=> 2-(Formamido)-N1-(5'-phosphoribosyl)acetamidine. ATP + 5'-Phosphoribosyl-N-formylglycinamide + L-Glutamine + H2O <=> ADP + Orthophosphate + 2-(Formamido)-N1-(5'-phosphoribosyl)acetamidine + L-Glutamate (R04463, EC 6.3.5.3). Catalysed by phosphoribosylformylglycinamidine synthase: 107898280, 107938912, 107948329.
Step 5: 2-(Formamido)-N1-(5'-phosphoribosyl)acetamidine <=> Aminoimidazole ribotide. ATP + 2-(Formamido)-N1-(5'-phosphoribosyl)acetamidine <=> ADP + Orthophosphate + Aminoimidazole ribotide (R04208, EC 6.3.3.1). Catalysed by phosphoribosylformylglycinamidine cyclo-ligase: 107912339, 107924705.
Step 6: Aminoimidazole ribotide <=> 5-Carboxyamino-1-(5-phospho-D-ribosyl)imidazole. Reaction R07404. No gene is listed for this step.
Step 7: 5-Carboxyamino-1-(5-phospho-D-ribosyl)imidazole <=> 1-(5-Phospho-D-ribosyl)-5-amino-4-imidazolecarboxylate. Reaction R07405. No gene is listed for this step.
- Alternative to steps 6-7: Aminoimidazole ribotide <=> 1-(5-Phospho-D-ribosyl)-5-amino-4-imidazolecarboxylate. 1-(5-Phospho-D-ribosyl)-5-amino-4-imidazolecarboxylate <=> Aminoimidazole ribotide + CO2 (R04209, EC 4.1.1.21). Catalysed by phosphoribosylaminoimidazole carboxylase: 107889325, 107926745, 107949056, 121225607.
Step 8: 1-(5-Phospho-D-ribosyl)-5-amino-4-imidazolecarboxylate <=> 1-(5'-Phosphoribosyl)-5-amino-4-(N-succinocarboxamide)-imidazole. ATP + 1-(5-Phospho-D-ribosyl)-5-amino-4-imidazolecarboxylate + L-Aspartate <=> ADP + Orthophosphate + 1-(5'-Phosphoribosyl)-5-amino-4-(N-succinocarboxamide)-imidazole (R04591, EC 6.3.2.6). Catalysed by phosphoribosylaminoimidazole-succinocarboxamide synthase: 107905071, 107957797.
Step 9: 1-(5'-Phosphoribosyl)-5-amino-4-(N-succinocarboxamide)-imidazole <=> 1-(5'-Phosphoribosyl)-5-amino-4-imidazolecarboxamide. 1-(5'-Phosphoribosyl)-5-amino-4-(N-succinocarboxamide)-imidazole <=> Fumarate + 1-(5'-Phosphoribosyl)-5-amino-4-imidazolecarboxamide (R04559, EC 4.3.2.2). Catalysed by adenylosuccinate lyase: 107955158, 107957114.
Step 10: 1-(5'-Phosphoribosyl)-5-amino-4-imidazolecarboxamide <=> 1-(5'-Phosphoribosyl)-5-formamido-4-imidazolecarboxamide. 10-Formyltetrahydrofolate + 1-(5'-Phosphoribosyl)-5-amino-4-imidazolecarboxamide <=> Tetrahydrofolate + 1-(5'-Phosphoribosyl)-5-formamido-4-imidazolecarboxamide (R04560, EC 2.1.2.3). Catalysed by phosphoribosylaminoimidazolecarboxamide formyltransferase / IMP cyclohydrolase: 107917973, 107922457, 107927686, 107945295.
Step 11: 1-(5'-Phosphoribosyl)-5-formamido-4-imidazolecarboxamide <=> IMP. IMP + H2O <=> 1-(5'-Phosphoribosyl)-5-formamido-4-imidazolecarboxamide (R01127, EC 3.5.4.10). Catalysed by phosphoribosylaminoimidazolecarboxamide formyltransferase / IMP cyclohydrolase: 107917973, 107922457, 107927686, 107945295.

Reaction sequence 18 (genes listed for only part of it):
Step 1: L-Methionine <=> S-Adenosyl-L-methionine. Orthophosphate + Diphosphate + S-Adenosyl-L-methionine <=> ATP + L-Methionine + H2O (R00177, EC 2.5.1.6). Catalysed by S-adenosylmethionine synthetase: 107897154, 107898802, 107899476, 107908751, 107910531, 107910600, 107911137, 107912289, 107922739, 107923999, 107931243, 107951536, 107954389, 121206194, 121209542.
Step 2: S-Adenosyl-L-methionine <=> S-Adenosylmethioninamine. S-Adenosyl-L-methionine + H+ <=> S-Adenosylmethioninamine + CO2 (R00178, EC 4.1.1.50). Catalysed by S-adenosylmethionine decarboxylase: 107887408, 107887409, 107893852, 107897003, 107907462, 107915144, 107916742, 107920013, 107926387, 107930457, 107932119, 107936588, 121229201.
Step 3: S-Adenosylmethioninamine <=> 5'-Methylthioadenosine. S-Adenosylmethioninamine + Putrescine <=> 5'-Methylthioadenosine + Spermidine (R01920, EC 2.5.1.16). Catalysed by spermidine synthase: 107886614, 107908990, 107909636, 107910988, 107926644, 107929559, 107947253, 107956533.
Step 4: 5'-Methylthioadenosine <=> 5-Methylthio-D-ribose. 5'-Methylthioadenosine + H2O <=> Adenine + 5-Methylthio-D-ribose (R01401, EC 3.2.2.16). Catalysed by 5'-methylthioadenosine nucleosidase: 107908676, 107927941.
Step 5: 5-Methylthio-D-ribose <=> S-Methyl-5-thio-D-ribose 1-phosphate. ATP + 5-Methylthio-D-ribose <=> ADP + S-Methyl-5-thio-D-ribose 1-phosphate (R04143, EC 2.7.1.100). Catalysed by 5-methylthioribose kinase: 107894304, 107930597, 107938279, 107938291.
Step 6: S-Methyl-5-thio-D-ribose 1-phosphate <=> S-Methyl-5-thio-D-ribulose 1-phosphate (R04420, EC 5.3.1.23). Catalysed by methylthioribose-1-phosphate isomerase: 107893370, 107929843.
Step 7: S-Methyl-5-thio-D-ribulose 1-phosphate <=> 2,3-Diketo-5-methylthiopentyl-1-phosphate. S-Methyl-5-thio-D-ribulose 1-phosphate <=> 2,3-Diketo-5-methylthiopentyl-1-phosphate + H2O (R07392, EC 4.2.1.109). Catalysed by methylthioribulose-1-phosphate dehydratase: 107951147; methylthioribulose 1-phosphate dehydratase / enolase-phosphatase E1: 107895267, 107917240, 107920116, 107952099.
Step 8: 2,3-Diketo-5-methylthiopentyl-1-phosphate <=> 2-Hydroxy-3-keto-5-methylthiopentenyl-1-phosphate. Reaction R07393. No gene is listed for this step.
Step 9: 2-Hydroxy-3-keto-5-methylthiopentenyl-1-phosphate <=> 1,2-Dihydroxy-5-(methylthio)pent-1-en-3-one. Reaction R07394. No gene is listed for this step.
- Alternative to steps 8-9: 2,3-Diketo-5-methylthiopentyl-1-phosphate <=> 1,2-Dihydroxy-5-(methylthio)pent-1-en-3-one. 2,3-Diketo-5-methylthiopentyl-1-phosphate + H2O <=> 1,2-Dihydroxy-5-(methylthio)pent-1-en-3-one + Orthophosphate (R07395, EC 3.1.3.77). Catalysed by methylthioribulose 1-phosphate dehydratase / enolase-phosphatase E1: 107895267, 107917240, 107920116, 107952099.
Step 10: 1,2-Dihydroxy-5-(methylthio)pent-1-en-3-one <=> 4-Methylthio-2-oxobutanoic acid. 1,2-Dihydroxy-5-(methylthio)pent-1-en-3-one + Oxygen <=> 4-Methylthio-2-oxobutanoic acid + Formate (R07364, EC 1.13.11.54). Catalysed by 1,2-dihydroxy-3-keto-5-methylthiopentene dioxygenase: 107927794, 107928423, 107929178, 107941618.
Step 11: 4-Methylthio-2-oxobutanoic acid => L-Methionine. 4-Methylthio-2-oxobutanoic acid + L-Glutamate <=> L-Methionine + 2-Oxoglutarate (R07396, EC 2.6.1.5). Catalysed by tyrosine aminotransferase: 107886791, 107886792, 107894135, 107895254, 107909272, 107918502, 107920617. Alternatively: L-Glutamine + 4-Methylthio-2-oxobutanoic acid <=> 2-Oxoglutaramate + L-Methionine (R12507, EC 2.6.1.117). Catalysed by L-glutamine---4-(methylsulfanyl)-2-oxobutanoate aminotransferase: 107951450, 121214625.

Reaction sequence 19:
Step 1: L-Glutamate <=> L-Glutamyl-tRNA(Glu). tRNA(Glu) + L-Glutamate + ATP <=> L-Glutamyl-tRNA(Glu) + Diphosphate + AMP (R05578, EC 6.1.1.17). Catalysed by glutamyl-tRNA synthetase: 107900975, 107915745, 107927580, 107928970, 121229686.
Step 2: L-Glutamyl-tRNA(Glu) <=> (S)-4-Amino-5-oxopentanoate. L-Glutamyl-tRNA(Glu) + NADPH + H+ <=> (S)-4-Amino-5-oxopentanoate + tRNA(Glu) + NADP+ (R04109, EC 1.2.1.70). Catalysed by glutamyl-tRNA reductase: 107905198, 107917935, 107922393, 107957857.
Step 3: (S)-4-Amino-5-oxopentanoate <=> 5-Aminolevulinate. 5-Aminolevulinate <=> (S)-4-Amino-5-oxopentanoate (R02272, EC 5.4.3.8). Catalysed by glutamate-1-semialdehyde 2,1-aminomutase: 107886228, 107926284, 107949601, 107953580, 121215506.
Step 4: 5-Aminolevulinate <=> Porphobilinogen. 2 5-Aminolevulinate <=> Porphobilinogen + 2 H2O (R00036, EC 4.2.1.24). Catalysed by porphobilinogen synthase: 107905017, 107924253.
Step 5: Porphobilinogen <=> Hydroxymethylbilane. 4 Porphobilinogen + H2O <=> Hydroxymethylbilane + 4 Ammonia (R00084, EC 2.5.1.61). Catalysed by hydroxymethylbilane synthase: 107886892, 107898868, 107909031.
Step 6: Hydroxymethylbilane <=> Uroporphyrinogen III. Hydroxymethylbilane <=> Uroporphyrinogen III + H2O (R03165, EC 4.2.1.75). Catalysed by uroporphyrinogen-III synthase: 107940688, 107958097.
Step 7: Uroporphyrinogen III <=> Coproporphyrinogen III. Uroporphyrinogen III <=> Coproporphyrinogen III + 4 CO2 (R03197, EC 4.1.1.37). Catalysed by uroporphyrinogen decarboxylase: 107897251, 107898607, 107904438, 107904738, 107918050.
Step 8: Coproporphyrinogen III <=> Protoporphyrinogen IX. Coproporphyrinogen III + Oxygen <=> Protoporphyrinogen IX + 2 CO2 + 2 H2O (R03220, EC 1.3.3.3). Catalysed by coproporphyrinogen III oxidase: 107897850, 107912651, 107915439, 107950258, 107955637.
Step 9: Protoporphyrinogen IX <=> Protoporphyrin. Protoporphyrinogen IX + 3 Oxygen <=> Protoporphyrin + 3 Hydrogen peroxide (R03222, EC 1.3.3.4). Catalysed by protoporphyrinogen/coproporphyrinogen III oxidase: 107899705, 107912235, 107924477, 107957004.
Step 10: Protoporphyrin <=> Heme. Protoporphyrin + Fe2+ <=> Heme + 2 H+ (R00310, EC 4.98.1.1). Catalysed by protoporphyrin/coproporphyrin ferrochelatase: 107890717, 107902821, 107910123, 107913582, 107932864, 107937658, 107941132, 107956281, 121204799.

Reaction sequence 20:
Step 1: Chorismate <=> Isochorismate (R01717, EC 5.4.4.2). Catalysed by menaquinone-specific isochorismate synthase: 107939846, 107946496, 107948481, 121216750; isochorismate synthase / 2-succinyl-5-enolpyruvyl-6-hydroxy-3-cyclohexene-1-carboxylate synthase / 2-succinyl-6-hydroxy-2,4-cyclohexadiene-1-carboxylate synthase / o-succinylbenzoate synthase: 107887399, 107936532.
Step 2: Isochorismate <=> 2-Succinyl-5-enolpyruvyl-6-hydroxy-3-cyclohexene-1-carboxylate. Isochorismate + 2-Oxoglutarate <=> 2-Succinyl-5-enolpyruvyl-6-hydroxy-3-cyclohexene-1-carboxylate + CO2 (R08165, EC 2.2.1.9). Catalysed by isochorismate synthase / 2-succinyl-5-enolpyruvyl-6-hydroxy-3-cyclohexene-1-carboxylate synthase / 2-succinyl-6-hydroxy-2,4-cyclohexadiene-1-carboxylate synthase / o-succinylbenzoate synthase: 107887399, 107936532.
Step 3: 2-Succinyl-5-enolpyruvyl-6-hydroxy-3-cyclohexene-1-carboxylate <=> (1R,6R)-6-Hydroxy-2-succinylcyclohexa-2,4-diene-1-carboxylate. 2-Succinyl-5-enolpyruvyl-6-hydroxy-3-cyclohexene-1-carboxylate <=> (1R,6R)-6-Hydroxy-2-succinylcyclohexa-2,4-diene-1-carboxylate + Pyruvate (R08166, EC 4.2.99.20). Catalysed by isochorismate synthase / 2-succinyl-5-enolpyruvyl-6-hydroxy-3-cyclohexene-1-carboxylate synthase / 2-succinyl-6-hydroxy-2,4-cyclohexadiene-1-carboxylate synthase / o-succinylbenzoate synthase: 107887399, 107936532.
Step 4: (1R,6R)-6-Hydroxy-2-succinylcyclohexa-2,4-diene-1-carboxylate <=> 2-Succinylbenzoate. 2-Succinylbenzoate + H2O <=> (1R,6R)-6-Hydroxy-2-succinylcyclohexa-2,4-diene-1-carboxylate (R04031, EC 4.2.1.113). Catalysed by isochorismate synthase / 2-succinyl-5-enolpyruvyl-6-hydroxy-3-cyclohexene-1-carboxylate synthase / 2-succinyl-6-hydroxy-2,4-cyclohexadiene-1-carboxylate synthase / o-succinylbenzoate synthase: 107887399, 107936532.
Step 5: 2-Succinylbenzoate <=> 2-Succinylbenzoyl-CoA. ATP + 2-Succinylbenzoate + CoA <=> AMP + Diphosphate + 2-Succinylbenzoyl-CoA (R04030, EC 6.2.1.26). Catalysed by o-succinylbenzoate---CoA ligase: 107906319, 107958511.
Step 6: 2-Succinylbenzoyl-CoA <=> 1,4-Dihydroxy-2-naphthoyl-CoA. 2-Succinylbenzoyl-CoA <=> 1,4-Dihydroxy-2-naphthoyl-CoA + H2O (R07263, EC 4.1.3.36). Catalysed by naphthoate synthase: 107886593, 107909677.
Step 7: 1,4-Dihydroxy-2-naphthoyl-CoA <=> 1,4-Dihydroxy-2-naphthoate. 1,4-Dihydroxy-2-naphthoyl-CoA + H2O <=> 1,4-Dihydroxy-2-naphthoate + CoA (R07262, EC 3.1.2.28). Catalysed by 1,4-dihydroxy-2-naphthoyl-CoA hydrolase: 107910507, 107951560.

Name of this pathway: Metabolic pathways - Gossypium hirsutum (upland cotton)
KEGG pathway ghi01100
